Pathway: Degradation of aromatic compounds - Kribbella qitaiheensis
KEGG pathway kqi01220
Organism: Kribbella qitaiheensis (Prokaryotes > Bacteria > Actinomycetota > Kribbella)
The steps and any description are KEGG's general ones. This genome's genes are matched to them by orthology.
Class: Pathway map

Microorganisms are known to be capable of degrading diverse chemical substances including man-made chemicals in the environment that are mostly aromatic compounds. This diagram illustrates combination patterns of reaction modules for biodegradation of aromatic compounds, consisting of three main types of ring dihydroxylation modules, followed by meta- or ortho-cleavage modules, together with an optional preprocessing module for converting methyl group to carboxyl group on the aromatic ring.

Reactions:
- 2-Hydroxymuconate semialdehyde => 2-Hydroxymuconate. 2-Hydroxymuconate semialdehyde + NAD+ + H2O <=> 2-Hydroxymuconate + NADH + H+ (R02762, EC 1.2.1.85). Catalysed by aminomuconate-semialdehyde/2-hydroxymuconate-6-semialdehyde dehydrogenase: F1D05_11675.
- 2-Hydroxymuconate <=> gamma-Oxalocrotonate (R03966, EC 5.3.2.6). Catalysed by 4-oxalocrotonate tautomerase: F1D05_31930.
- 2-Hydroxy-5-methyl-cis,cis-muconic semialdehyde => 2-Hydroxy-5-methyl-cis,cis-muconate. 2-Hydroxy-5-methyl-cis,cis-muconic semialdehyde + NAD+ + H2O <=> 2-Hydroxy-5-methyl-cis,cis-muconate + NADH + H+ (R05353, EC 1.2.1.85). Catalysed by aminomuconate-semialdehyde/2-hydroxymuconate-6-semialdehyde dehydrogenase: F1D05_11675.
- 2-Hydroxy-5-methyl-cis,cis-muconate <=> 2-Oxo-5-methyl-cis-muconate (R05389, EC 5.3.2.6). Catalysed by 4-oxalocrotonate tautomerase: F1D05_31930.
- trans-Cinnamate => cis-3-(3-Carboxyethenyl)-3,5-cyclohexadiene-1,2-diol. trans-Cinnamate + Oxygen + NADH + H+ <=> cis-3-(3-Carboxyethenyl)-3,5-cyclohexadiene-1,2-diol + NAD+ (R06783, EC 1.14.12.19). Catalysed by 3-phenylpropionate/trans-cinnamate dioxygenase ferredoxin reductase component: F1D05_32470; 3-phenylpropionate/trans-cinnamate dioxygenase ferredoxin component: F1D05_03425.
- trans-3-Hydroxycinnamate => trans-2,3-Dihydroxycinnamate. trans-3-Hydroxycinnamate + Oxygen + NADH + H+ <=> trans-2,3-Dihydroxycinnamate + H2O + NAD+ (R06787, EC 1.14.13.127). Catalysed by 3-(3-hydroxy-phenyl)propionate hydroxylase: F1D05_29820, F1D05_36245.
- 4-Methylbenzyl alcohol => p-Tolualdehyde. 4-Methylbenzyl alcohol + NAD+ <=> p-Tolualdehyde + NADH + H+ (R05282, EC 1.1.1.90). Catalysed by aryl-alcohol dehydrogenase: F1D05_29785.
- 2-Methylbenzyl alcohol => 2-Methylbenzaldehyde. 2-Methylbenzyl alcohol + NAD+ <=> 2-Methylbenzaldehyde + NADH + H+ (R05348, EC 1.1.1.90). Catalysed by aryl-alcohol dehydrogenase: F1D05_29785.
- 3-Methylbenzyl alcohol => 3-Methylbenzaldehyde. 3-Methylbenzyl alcohol + NAD+ <=> 3-Methylbenzaldehyde + NADH + H+ (R05347, EC 1.1.1.90). Catalysed by aryl-alcohol dehydrogenase: F1D05_29785.
- 2-Oxo-2,3-dihydrofuran-5-acetate => 3-Oxoadipate. 2-Oxo-2,3-dihydrofuran-5-acetate + H2O <=> 3-Oxoadipate (R02991, EC 3.1.1.24). Catalysed by 3-oxoadipate enol-lactonase: pcaD (F1D05_31400).
- Benzyl alcohol => Benzaldehyde. Benzyl alcohol + NAD+ <=> Benzaldehyde + NADH + H+ (R01763, EC 1.1.1.90). Catalysed by aryl-alcohol dehydrogenase: F1D05_29785.
- 2-Carboxy-2,5-dihydro-5-oxofuran-2-acetate => 2-Oxo-2,3-dihydrofuran-5-acetate. 2-Carboxy-2,5-dihydro-5-oxofuran-2-acetate <=> 2-Oxo-2,3-dihydrofuran-5-acetate + CO2 (R03470, EC 4.1.1.44). Catalysed by 4-carboxymuconolactone decarboxylase: F1D05_00760, F1D05_02040.
- epsilon-Caprolactone => 6-Hydroxyhexanoic acid. epsilon-Caprolactone + H2O <=> 6-Hydroxyhexanoic acid (R03751, EC 3.1.1.17, 3.1.1.83). Catalysed by gluconolactonase: F1D05_26935, F1D05_26940; epsilon-lactone hydrolase: F1D05_35810.
- Adipate semialdehyde => Adipate. Adipate semialdehyde + NADP+ + H2O <=> Adipate + NADPH + H+ (R05099, EC 1.2.1.4). Catalysed by NADP-dependent aldehyde dehydrogenase: F1D05_17890.
- (4R,7R)-4-Isopropenyl-7-methyl-2-oxo-oxepanone => (3R)-6-Hydroxy-3-isopropenyl-heptanoate. (4R,7R)-4-Isopropenyl-7-methyl-2-oxo-oxepanone + H2O <=> (3R)-6-Hydroxy-3-isopropenyl-heptanoate (R06390, EC 3.1.1.83). Catalysed by epsilon-lactone hydrolase: F1D05_35810.
- 3-(3-Hydroxyphenyl)propanoic acid => 3-(2,3-Dihydroxyphenyl)propanoate. 3-(3-Hydroxyphenyl)propanoic acid + Oxygen + NADH + H+ <=> 3-(2,3-Dihydroxyphenyl)propanoate + H2O + NAD+ (R06786, EC 1.14.13.127). Catalysed by 3-(3-hydroxy-phenyl)propionate hydroxylase: F1D05_29820, F1D05_36245.
- Phenylpropanoate => cis-3-(Carboxy-ethyl)-3,5-cyclo-hexadiene-1,2-diol. Phenylpropanoate + Oxygen + NADH + H+ <=> cis-3-(Carboxy-ethyl)-3,5-cyclo-hexadiene-1,2-diol + NAD+ (R06782, EC 1.14.12.19). Catalysed by 3-phenylpropionate/trans-cinnamate dioxygenase ferredoxin reductase component: F1D05_32470; 3-phenylpropionate/trans-cinnamate dioxygenase ferredoxin component: F1D05_03425.
- 1-Hydroxymethylnaphthalene => 1-Naphthaldehyde. 1-Hydroxymethylnaphthalene + NAD+ <=> 1-Naphthaldehyde + NADH + H+ (R06917, EC 1.1.1.1). Catalysed by alcohol dehydrogenase, propanol-preferring: F1D05_25990.
- (2-Naphthyl)methanol => 2-Naphthaldehyde. (2-Naphthyl)methanol + NAD+ <=> 2-Naphthaldehyde + NADH + H+ (R06927, EC 1.1.1.1). Catalysed by alcohol dehydrogenase, propanol-preferring: F1D05_25990.
